Path2Models BMID000000140408: Fatty acid elongation
Organism: Salmonella enterica subsp. enterica serovar Paratyphi B
25 reactions and 9 genes.
The model assigns no subsystems; reactions are grouped by the KEGG pathway of their KEGG reaction, so a group may be only a fragment of its pathway. Arrows are two-way because the pipeline did not curate directions.

1. butanoyl-CoA:acetyl-CoA C-butanoyltransferase, EC 2.3.1.9
   3'-phosphonatoadenosine 5'-(3-{(3R)-4-[(3-{[2-(acetylsulfanyl)ethyl]amino}-3-oxopropyl)amino]-3-hydroxy-2,2-dimethyl-4-oxobutyl} diphosphate) + 3'-phosphonatoadenosine 5'-(3-{(3R)-4-[(3-{[2-(butanoylsulfanyl)ethyl]amino}-3-oxopropyl)amino]-3-hydroxy-2,2-dimethyl-4-oxobutyl} diphosphate) <=> 3'-phosphonatoadenosine 5'-{3-[(3R)-3-hydroxy-2,2-dimethyl-4-oxo-4-({3-oxo-3-[(2-sulfanylethyl)amino]propyl}amino)butyl] diphosphate} + 3-oxohexanoyl-CoA  (intracellular)
   Genes: spq:SPAB_03759 or spq:SPAB_00578 or spq:SPAB_04938
   Evidence: PMID 9847135
   KEGG R01177

2. Hexanoyl-CoA:acetyl-CoA C-acyltransferase, EC 2.3.1.16
   3'-phosphonatoadenosine 5'-(3-{(3R)-3-hydroxy-4-[(3-{[2-(hexanoylsulfanyl)ethyl]amino}-3-oxopropyl)amino]-2,2-dimethyl-4-oxobutyl} diphosphate) + 3'-phosphonatoadenosine 5'-(3-{(3R)-4-[(3-{[2-(acetylsulfanyl)ethyl]amino}-3-oxopropyl)amino]-3-hydroxy-2,2-dimethyl-4-oxobutyl} diphosphate) <=> 3'-phosphonatoadenosine 5'-{3-[(3R)-3-hydroxy-2,2-dimethyl-4-oxo-4-({3-oxo-3-[(2-sulfanylethyl)amino]propyl}amino)butyl] diphosphate} + 3'-phosphonatoadenosine 5'-{3-[(3R)-3-hydroxy-2,2-dimethyl-4-oxo-4-{[3-oxo-3-({2-[(3-oxooctanoyl)sulfanyl]ethyl}amino)propyl]amino}butyl] diphosphate}  (intracellular)
   Genes: spq:SPAB_00578 or spq:SPAB_04938
   Evidence: PMID 9847135
   KEGG R04747

3. Octanoyl-CoA:acetyl-CoA C-acyltransferase, EC 2.3.1.16
   3'-phosphonatoadenosine 5'-(3-{(3R)-3-hydroxy-2,2-dimethyl-4-[(3-{[2-(octanoylsulfanyl)ethyl]amino}-3-oxopropyl)amino]-4-oxobutyl} diphosphate) + 3'-phosphonatoadenosine 5'-(3-{(3R)-4-[(3-{[2-(acetylsulfanyl)ethyl]amino}-3-oxopropyl)amino]-3-hydroxy-2,2-dimethyl-4-oxobutyl} diphosphate) <=> 3'-phosphonatoadenosine 5'-{3-[(3R)-3-hydroxy-2,2-dimethyl-4-oxo-4-({3-oxo-3-[(2-sulfanylethyl)amino]propyl}amino)butyl] diphosphate} + 3'-phosphonatoadenosine 5'-{3-[(3R)-3-hydroxy-2,2-dimethyl-4-oxo-4-{[3-oxo-3-({2-[(3-oxodecanoyl)sulfanyl]ethyl}amino)propyl]amino}butyl] diphosphate}  (intracellular)
   Genes: spq:SPAB_00578 or spq:SPAB_04938
   Evidence: PMID 9847135
   KEGG R03778

4. Decanoyl-CoA:acetyl-CoA C-acyltransferase, EC 2.3.1.16
   decanoyl-CoA + 3'-phosphonatoadenosine 5'-(3-{(3R)-4-[(3-{[2-(acetylsulfanyl)ethyl]amino}-3-oxopropyl)amino]-3-hydroxy-2,2-dimethyl-4-oxobutyl} diphosphate) <=> 3'-phosphonatoadenosine 5'-{3-[(3R)-3-hydroxy-2,2-dimethyl-4-oxo-4-({3-oxo-3-[(2-sulfanylethyl)amino]propyl}amino)butyl] diphosphate} + 3'-phosphonatoadenosine 5'-{3-[(3R)-3-hydroxy-2,2-dimethyl-4-oxo-4-{[3-oxo-3-({2-[(3-oxododecanoyl)sulfanyl]ethyl}amino)propyl]amino}butyl] diphosphate}  (intracellular)
   Genes: spq:SPAB_00578 or spq:SPAB_04938
   Evidence: PMID 9847135
   KEGG R04742

5. Lauroyl-CoA:acetyl-CoA C-acyltransferase, EC 2.3.1.16
   3'-phosphonatoadenosine 5'-(3-{(3R)-4-[(3-{[2-(dodecanoylsulfanyl)ethyl]amino}-3-oxopropyl)amino]-3-hydroxy-2,2-dimethyl-4-oxobutyl} diphosphate) + 3'-phosphonatoadenosine 5'-(3-{(3R)-4-[(3-{[2-(acetylsulfanyl)ethyl]amino}-3-oxopropyl)amino]-3-hydroxy-2,2-dimethyl-4-oxobutyl} diphosphate) <=> 3'-phosphonatoadenosine 5'-{3-[(3R)-3-hydroxy-2,2-dimethyl-4-oxo-4-({3-oxo-3-[(2-sulfanylethyl)amino]propyl}amino)butyl] diphosphate} + 3'-phosphonatoadenosine 5'-{3-[(3R)-3-hydroxy-2,2-dimethyl-4-oxo-4-{[3-oxo-3-({2-[(3-oxotetradecanoyl)sulfanyl]ethyl}amino)propyl]amino}butyl] diphosphate}  (intracellular)
   Genes: spq:SPAB_00578 or spq:SPAB_04938
   Evidence: PMID 9847135
   KEGG R03858

6. myristoyl-CoA:acetylCoA C-myristoyltransferase, EC 2.3.1.155
   3'-phosphonatoadenosine 5'-(3-{(3R)-3-hydroxy-2,2-dimethyl-4-oxo-4-[(3-oxo-3-{[2-(tetradecanoylsulfanyl)ethyl]amino}propyl)amino]butyl} diphosphate) + 3'-phosphonatoadenosine 5'-(3-{(3R)-4-[(3-{[2-(acetylsulfanyl)ethyl]amino}-3-oxopropyl)amino]-3-hydroxy-2,2-dimethyl-4-oxobutyl} diphosphate) <=> 3'-phosphonatoadenosine 5'-{3-[(3R)-3-hydroxy-2,2-dimethyl-4-oxo-4-({3-oxo-3-[(2-sulfanylethyl)amino]propyl}amino)butyl] diphosphate} + 3'-phosphonatoadenosine 5'-{3-[(3R)-3-hydroxy-2,2-dimethyl-4-oxo-4-{[3-oxo-3-({2-[(3-oxohexadecanoyl)sulfanyl]ethyl}amino)propyl]amino}butyl] diphosphate}  (intracellular)
   Genes: spq:SPAB_00578 or spq:SPAB_04938
   Evidence: PMID 9847135
   KEGG R03991

7. Palmitoyl-CoA hydrolase, EC 3.1.2.2
   3'-phosphonatoadenosine 5'-(3-{(3R)-4-[(3-{[2-(hexadecanoylsulfanyl)ethyl]amino}-3-oxopropyl)amino]-3-hydroxy-2,2-dimethyl-4-oxobutyl} diphosphate) + H2O <=> 3'-phosphonatoadenosine 5'-{3-[(3R)-3-hydroxy-2,2-dimethyl-4-oxo-4-({3-oxo-3-[(2-sulfanylethyl)amino]propyl}amino)butyl] diphosphate} + hexadecanoate + protium(1+)  (intracellular)
   Genes: spq:SPAB_01508 or spq:SPAB_01397
   Evidence: PMID 9847135
   KEGG R01274

8. (S)-3-Hydroxytetradecanoyl-CoA:NAD+ oxidoreductase, EC 1.1.1.35
   3'-phosphonatoadenosine 5'-{3-[(3R)-3-hydroxy-4-({3-[(2-{[(3S)-3-hydroxytetradecanoyl]sulfanyl}ethyl)amino]-3-oxopropyl}amino)-2,2-dimethyl-4-oxobutyl] diphosphate} + adenosine 5'-{3-[1-(3-carbamoylpyridinio)-1,4-anhydro-D-ribitol-5-yl] diphosphate} <=> 3'-phosphonatoadenosine 5'-{3-[(3R)-3-hydroxy-2,2-dimethyl-4-oxo-4-{[3-oxo-3-({2-[(3-oxotetradecanoyl)sulfanyl]ethyl}amino)propyl]amino}butyl] diphosphate} + adenosine 5'-{3-[1-(3-carbamoyl-1,4-dihydropyridin-1-yl)-1,4-anhydro-D-ribitol-5-yl] diphosphate} + protium(1+)  (intracellular)
   Genes: spq:SPAB_00579 or spq:SPAB_04939
   Evidence: PMID 9847135
   KEGG R04739

9. (S)-hydroxyhexanoyl-CoA:NAD+ oxidoreductase, EC 1.1.1.35
   (S)-3-hydroxyhexanoyl-CoA + adenosine 5'-{3-[1-(3-carbamoylpyridinio)-1,4-anhydro-D-ribitol-5-yl] diphosphate} <=> 3-oxohexanoyl-CoA + adenosine 5'-{3-[1-(3-carbamoyl-1,4-dihydropyridin-1-yl)-1,4-anhydro-D-ribitol-5-yl] diphosphate} + H(+)  (intracellular)
   Genes: spq:SPAB_00579 or spq:SPAB_04939
   Evidence: PMID 9847135
   KEGG R04748

10. (S)-hydroxyoctanoyl-CoA:NAD+ oxidoreductase, EC 1.1.1.35
   3'-phosphonatoadenosine 5'-{3-[(3R)-3-hydroxy-4-({3-[(2-{[(3S)-3-hydroxyoctanoyl]sulfanyl}ethyl)amino]-3-oxopropyl}amino)-2,2-dimethyl-4-oxobutyl] diphosphate} + adenosine 5'-{3-[1-(3-carbamoylpyridinio)-1,4-anhydro-D-ribitol-5-yl] diphosphate} <=> 3'-phosphonatoadenosine 5'-{3-[(3R)-3-hydroxy-2,2-dimethyl-4-oxo-4-{[3-oxo-3-({2-[(3-oxooctanoyl)sulfanyl]ethyl}amino)propyl]amino}butyl] diphosphate} + adenosine 5'-{3-[1-(3-carbamoyl-1,4-dihydropyridin-1-yl)-1,4-anhydro-D-ribitol-5-yl] diphosphate} + H(+)  (intracellular)
   Genes: spq:SPAB_00579 or spq:SPAB_04939
   Evidence: PMID 9847135
   KEGG R04745

11. (S)-hydroxydecanoyl-CoA:NAD+ oxidoreductase, EC 1.1.1.35
   3'-phosphonatoadenosine 5'-{3-[(3R)-3-hydroxy-4-({3-[(2-{[(3S)-3-hydroxydecanoyl]sulfanyl}ethyl)amino]-3-oxopropyl}amino)-2,2-dimethyl-4-oxobutyl] diphosphate} + adenosine 5'-{3-[1-(3-carbamoylpyridinio)-1,4-anhydro-D-ribitol-5-yl] diphosphate} <=> 3'-phosphonatoadenosine 5'-{3-[(3R)-3-hydroxy-2,2-dimethyl-4-oxo-4-{[3-oxo-3-({2-[(3-oxodecanoyl)sulfanyl]ethyl}amino)propyl]amino}butyl] diphosphate} + adenosine 5'-{3-[1-(3-carbamoyl-1,4-dihydropyridin-1-yl)-1,4-anhydro-D-ribitol-5-yl] diphosphate} + H(+)  (intracellular)
   Genes: spq:SPAB_00579 or spq:SPAB_04939
   Evidence: PMID 9847135
   KEGG R04743

12. (S)-3-hydroxydodecanoyl-CoA:NAD+ oxidoreductase, EC 1.1.1.35
   3'-phosphonatoadenosine 5'-{3-[(3R)-3-hydroxy-4-({3-[(2-{[(3S)-3-hydroxydodecanoyl]sulfanyl}ethyl)amino]-3-oxopropyl}amino)-2,2-dimethyl-4-oxobutyl] diphosphate} + adenosine 5'-{3-[1-(3-carbamoylpyridinio)-1,4-anhydro-D-ribitol-5-yl] diphosphate} <=> 3'-phosphonatoadenosine 5'-{3-[(3R)-3-hydroxy-2,2-dimethyl-4-oxo-4-{[3-oxo-3-({2-[(3-oxododecanoyl)sulfanyl]ethyl}amino)propyl]amino}butyl] diphosphate} + adenosine 5'-{3-[1-(3-carbamoyl-1,4-dihydropyridin-1-yl)-1,4-anhydro-D-ribitol-5-yl] diphosphate} + H(+)  (intracellular)
   Genes: spq:SPAB_00579 or spq:SPAB_04939
   Evidence: PMID 9847135
   KEGG R04741

13. (S)-3-Hydroxyhexadecanoyl-CoA:NAD+ oxidoreductase, EC 1.1.1.35
   3'-phosphonatoadenosine 5'-{3-[(3R)-3-hydroxy-4-({3-[(2-{[(3S)-3-hydroxyhexadecanoyl]sulfanyl}ethyl)amino]-3-oxopropyl}amino)-2,2-dimethyl-4-oxobutyl] diphosphate} + adenosine 5'-{3-[1-(3-carbamoylpyridinio)-1,4-anhydro-D-ribitol-5-yl] diphosphate} <=> 3'-phosphonatoadenosine 5'-{3-[(3R)-3-hydroxy-2,2-dimethyl-4-oxo-4-{[3-oxo-3-({2-[(3-oxohexadecanoyl)sulfanyl]ethyl}amino)propyl]amino}butyl] diphosphate} + adenosine 5'-{3-[1-(3-carbamoyl-1,4-dihydropyridin-1-yl)-1,4-anhydro-D-ribitol-5-yl] diphosphate} + H(+)  (intracellular)
   Genes: spq:SPAB_00579 or spq:SPAB_04939
   Evidence: PMID 9847135
   KEGG R04737

14. (S)-Hydroxyhexanoyl-CoA hydro-lyase, EC 4.2.1.17
   (S)-3-hydroxyhexanoyl-CoA <=> trans-hex-2-enoyl-CoA + H2O  (intracellular)
   Genes: spq:SPAB_00579 or spq:SPAB_04939
   Evidence: PMID 9847135
   KEGG R04749

15. trans-Hex-2-enoyl-CoA reductase, EC 1.3.1.8
   trans-hex-2-enoyl-CoA + 2'-O-phosphonatoadenosine 5'-{3-[1-(3-carbamoyl-1,4-dihydropyridin-1-yl)-1,4-anhydro-D-ribitol-5-yl] diphosphate} + H(+) <=> 3'-phosphonatoadenosine 5'-(3-{(3R)-3-hydroxy-4-[(3-{[2-(hexanoylsulfanyl)ethyl]amino}-3-oxopropyl)amino]-2,2-dimethyl-4-oxobutyl} diphosphate) + 2'-O-phosphonatoadenosine 5'-{3-[1-(3-carbamoylpyridinio)-1,4-anhydro-D-ribitol-5-yl] diphosphate}  (intracellular)
   Genes: spq:SPAB_02636 or spq:SPAB_03293
   Evidence: PMID 9847135
   KEGG R06985

16. hexadecanoyl-CoA:NADP+ trans-2-oxidoreductase, EC 1.3.1.8
   3'-phosphonatoadenosine 5'-(3-{(3R)-4-[(3-{[2-(hexadecanoylsulfanyl)ethyl]amino}-3-oxopropyl)amino]-3-hydroxy-2,2-dimethyl-4-oxobutyl} diphosphate) + 2'-O-phosphonatoadenosine 5'-{3-[1-(3-carbamoylpyridinio)-1,4-anhydro-D-ribitol-5-yl] diphosphate} <=> (E)-hexadec-2-enoyl-CoA + 2'-O-phosphonatoadenosine 5'-{3-[1-(3-carbamoyl-1,4-dihydropyridin-1-yl)-1,4-anhydro-D-ribitol-5-yl] diphosphate} + H(+)  (intracellular)
   Genes: spq:SPAB_02636 or spq:SPAB_03293
   Evidence: PMID 9847135
   KEGG R01278

17. trans-Tetradec-2-enoyl-CoA reductase, EC 1.3.1.8
   3'-phosphonatoadenosine 5'-(3-{(3R)-3-hydroxy-2,2-dimethyl-4-oxo-4-[(3-oxo-3-{[2-(tetradecanoylsulfanyl)ethyl]amino}propyl)amino]butyl} diphosphate) + 2'-O-phosphonatoadenosine 5'-{3-[1-(3-carbamoylpyridinio)-1,4-anhydro-D-ribitol-5-yl] diphosphate} <=> trans-tetradec-2-enoyl-CoA + 2'-O-phosphonatoadenosine 5'-{3-[1-(3-carbamoyl-1,4-dihydropyridin-1-yl)-1,4-anhydro-D-ribitol-5-yl] diphosphate} + H(+)  (intracellular)
   Genes: spq:SPAB_02636 or spq:SPAB_03293
   Evidence: PMID 9847135
   KEGG R03989

18. trans-Dodec-2-enoyl-CoA reductase, EC 1.3.1.8
   3'-phosphonatoadenosine 5'-(3-{(3R)-4-[(3-{[2-(dodecanoylsulfanyl)ethyl]amino}-3-oxopropyl)amino]-3-hydroxy-2,2-dimethyl-4-oxobutyl} diphosphate) + 2'-O-phosphonatoadenosine 5'-{3-[1-(3-carbamoylpyridinio)-1,4-anhydro-D-ribitol-5-yl] diphosphate} <=> 3'-phosphonatoadenosine 5'-{3-[(3R)-4-({3-[(2-{[(2E)-dodec-2-enoyl]sulfanyl}ethyl)amino]-3-oxopropyl}amino)-3-hydroxy-2,2-dimethyl-4-oxobutyl] diphosphate} + 2'-O-phosphonatoadenosine 5'-{3-[1-(3-carbamoyl-1,4-dihydropyridin-1-yl)-1,4-anhydro-D-ribitol-5-yl] diphosphate} + H(+)  (intracellular)
   Genes: spq:SPAB_02636 or spq:SPAB_03293
   Evidence: PMID 9847135
   KEGG R03856

19. trans-Dec-2-enoyl-CoA reductase, EC 1.3.1.8
   decanoyl-CoA + 2'-O-phosphonatoadenosine 5'-{3-[1-(3-carbamoylpyridinio)-1,4-anhydro-D-ribitol-5-yl] diphosphate} <=> trans-dec-2-enoyl-CoA + 2'-O-phosphonatoadenosine 5'-{3-[1-(3-carbamoyl-1,4-dihydropyridin-1-yl)-1,4-anhydro-D-ribitol-5-yl] diphosphate} + H(+)  (intracellular)
   Genes: spq:SPAB_02636 or spq:SPAB_03293
   Evidence: PMID 9847135
   KEGG R04753

20. trans-Oct-2-enoyl-CoA reductase, EC 1.3.1.8
   3'-phosphonatoadenosine 5'-(3-{(3R)-3-hydroxy-2,2-dimethyl-4-[(3-{[2-(octanoylsulfanyl)ethyl]amino}-3-oxopropyl)amino]-4-oxobutyl} diphosphate) + 2'-O-phosphonatoadenosine 5'-{3-[1-(3-carbamoylpyridinio)-1,4-anhydro-D-ribitol-5-yl] diphosphate} <=> trans-oct-2-enoyl-CoA + 2'-O-phosphonatoadenosine 5'-{3-[1-(3-carbamoyl-1,4-dihydropyridin-1-yl)-1,4-anhydro-D-ribitol-5-yl] diphosphate} + H(+)  (intracellular)
   Genes: spq:SPAB_02636 or spq:SPAB_03293
   Evidence: PMID 9847135
   KEGG R03776

21. (S)-Hydroxyoctanoyl-CoA hydro-lyase, EC 4.2.1.17
   3'-phosphonatoadenosine 5'-{3-[(3R)-3-hydroxy-4-({3-[(2-{[(3S)-3-hydroxyoctanoyl]sulfanyl}ethyl)amino]-3-oxopropyl}amino)-2,2-dimethyl-4-oxobutyl] diphosphate} <=> trans-oct-2-enoyl-CoA + H2O  (intracellular)
   Genes: spq:SPAB_00579 or spq:SPAB_04939
   Evidence: PMID 9847135
   KEGG R04746

22. (S)-Hydroxydecanoyl-CoA hydro-lyase, EC 4.2.1.17
   3'-phosphonatoadenosine 5'-{3-[(3R)-3-hydroxy-4-({3-[(2-{[(3S)-3-hydroxydecanoyl]sulfanyl}ethyl)amino]-3-oxopropyl}amino)-2,2-dimethyl-4-oxobutyl] diphosphate} <=> trans-dec-2-enoyl-CoA + H2O  (intracellular)
   Genes: spq:SPAB_00579 or spq:SPAB_04939
   Evidence: PMID 9847135
   KEGG R04744

23. (S)-3-Hydroxydodecanoyl-CoA hydro-lyase, EC 4.2.1.17
   3'-phosphonatoadenosine 5'-{3-[(3R)-3-hydroxy-4-({3-[(2-{[(3S)-3-hydroxydodecanoyl]sulfanyl}ethyl)amino]-3-oxopropyl}amino)-2,2-dimethyl-4-oxobutyl] diphosphate} <=> 3'-phosphonatoadenosine 5'-{3-[(3R)-4-({3-[(2-{[(2E)-dodec-2-enoyl]sulfanyl}ethyl)amino]-3-oxopropyl}amino)-3-hydroxy-2,2-dimethyl-4-oxobutyl] diphosphate} + H2O  (intracellular)
   Genes: spq:SPAB_00579 or spq:SPAB_04939
   Evidence: PMID 9847135
   KEGG R04170

24. (S)-3-Hydroxytetradecanoyl-CoA hydro-lyase, EC 4.2.1.17
   3'-phosphonatoadenosine 5'-{3-[(3R)-3-hydroxy-4-({3-[(2-{[(3S)-3-hydroxytetradecanoyl]sulfanyl}ethyl)amino]-3-oxopropyl}amino)-2,2-dimethyl-4-oxobutyl] diphosphate} <=> trans-tetradec-2-enoyl-CoA + H2O  (intracellular)
   Genes: spq:SPAB_00579 or spq:SPAB_04939
   Evidence: PMID 9847135
   KEGG R04740

25. (S)-3-Hydroxyhexadecanoyl-CoA hydro-lyase, EC 4.2.1.17
   3'-phosphonatoadenosine 5'-{3-[(3R)-3-hydroxy-4-({3-[(2-{[(3S)-3-hydroxyhexadecanoyl]sulfanyl}ethyl)amino]-3-oxopropyl}amino)-2,2-dimethyl-4-oxobutyl] diphosphate} <=> (E)-hexadec-2-enoyl-CoA + H2O  (intracellular)
   Genes: spq:SPAB_00579 or spq:SPAB_04939
   Evidence: PMID 9847135
   KEGG R04738

Genes: spq:SPAB_03759, spq:SPAB_00578, spq:SPAB_04938, spq:SPAB_00579, spq:SPAB_04939, spq:SPAB_01508, spq:SPAB_01397, spq:SPAB_02636, spq:SPAB_03293